One subsystem of halo_metacyc_kegg (Halo-GEM), a genome-scale metabolic model of an organism that the file does not name: 3 reactions and 3 genes.

reaction | equation | compartment | EC | gene rule | PMID
2-oxopent-4-enoate hydratase | (2Z)-2-hydroxypenta-2,4-dienoate + H2O => (S)-4-hydroxy-2-oxopentanoate | system | 4.2.1.80 | TD01GL000434 | -
4-hydroxy-2-oxovalerate aldolase | (S)-4-hydroxy-2-oxopentanoate <=> acetaldehyde + pyruvate | system | 4.1.3.39 | TD01GL000436 | -
acylating aldehyde dehydrogenase;acetaldehyde dehydrogenase;acetaldehyde dehydrogenase (acetylating);acetaldehyde dehydrogenase (acylating) | acetaldehyde + CoA + NAD+ <=> acetyl-CoA + NADH + H+ | system | 1.2.1.10 | TD01GL000435 | -

Genes: TD01GL000435, TD01GL000434, TD01GL000436

Subsystem: 2-hydroxypenta-2,4-dienoate degradation